Tyrosine, Tryptophan, and Phenylalanine Metabolism in Pseudomonas putida KT2440
Subsystem of PPU_AU1 (Devlin-Moyer/macaw), a genome-scale metabolic model of Pseudomonas putida KT2440. It holds 19 reactions and 21 genes.
The model file names no subsystems; reactions are grouped by the subsystem or pathway that their identifiers have in BiGG, VMH, KEGG or MetaCyc, so a group may be only a fragment of its pathway.

- 2-Oxoglutarate + L-Phenylalanine <-> L-Glutamate + Phenylpyruvate in the cytoplasm. Phenylalanine transaminase (EC 2.6.1.1, 2.6.1.5, 2.6.1.57), encoded by PP_3590 or PP_1972.
- 2-Oxoglutarate + L-Tyrosine <-> L-Glutamate + 3-(4-Hydroxyphenyl)pyruvate in the cytoplasm. Tyrosine transaminase (EC 2.6.1.1, 2.6.1.5, 2.6.1.57), encoded by PP_3590 or PP_1972.
- H2O + D-Erythrose 4-phosphate + Phosphoenolpyruvate -> 2-Dehydro-3-deoxy-D-arabino-heptonate 7-phosphate + Phosphate in the cytoplasm. 3-deoxy-D-arabino-heptulosonate 7-phosphate synthetase (EC 2.5.1.54), encoded by PP_3080 or PP_2324.
- 2-Dehydro-3-deoxy-D-arabino-heptonate 7-phosphate -> Phosphate + 3-Dehydroquinate in the cytoplasm. 3-dehydroquinate synthase (EC 4.2.3.4), encoded by PP_5078.
- 3-Dehydroquinate <-> H2O + 3-Dehydroshikimate in the cytoplasm. 3-dehydroquinate dehydratase, irreversible (EC 4.2.1.10), encoded by PP_2407 or PP_3003 or PP_0560.
- NADPH + H+ + 3-Dehydroshikimate <-> NADP+ + Shikimate in the cytoplasm. Shikimate dehydrogenase (EC 1.1.1.25, 1.1.1.282), encoded by PP_0074 or PP_3002.
- ATP + Shikimate -> ADP + H+ + Shikimate 5-phosphate in the cytoplasm. Shikimate kinase (EC 2.7.1.71), encoded by PP_5079.
- Phosphoenolpyruvate + Shikimate 5-phosphate <-> Phosphate + 5-O-(1-Carboxyvinyl)-3-phosphoshikimate in the cytoplasm. 3-phosphoshikimate 1-carboxyvinyltransferase (EC 2.5.1.19), encoded by PP_1770.
- 5-O-(1-Carboxyvinyl)-3-phosphoshikimate -> Chorismate + Phosphate in the cytoplasm. Chorismate synthase (EC 4.2.3.5), encoded by PP_1830.
- Chorismate + L-Glutamine -> L-Glutamate + Pyruvate + Anthranilate + H+ in the cytoplasm. Anthranilate synthase (EC 4.1.3.27), encoded by PP_0417 and PP_0420.
- 5-Phospho-alpha-D-ribose 1-diphosphate + Anthranilate -> Diphosphate + N-(5-Phospho-D-ribosyl)anthranilate in the cytoplasm. Anthranilate phosphoribosyltransferase (EC 2.4.2.18), encoded by PP_0421.
- N-(5-Phospho-D-ribosyl)anthranilate <-> 1-(2-Carboxyphenylamino)-1-deoxy-D-ribulose 5-phosphate in the cytoplasm. Phosphoribosylanthranilate isomerase (irreversible) (EC 5.3.1.24), encoded by PP_1995.
- H+ + 1-(2-Carboxyphenylamino)-1-deoxy-D-ribulose 5-phosphate -> H2O + CO2 + C'-(3-Indolyl)-glycerol 3-phosphate in the cytoplasm. Indole-3-glycerol-phosphate synthase (EC 4.1.1.48), encoded by PP_0422.
- C'-(3-Indolyl)-glycerol 3-phosphate <-> Glyceraldehyde 3-phosphate + Indole in the cytoplasm. Tryptophan synthase (indoleglycerol phosphate) (EC 4.1.2.8, 4.2.1.20), encoded by PP_0082.
- L-Serine + C'-(3-Indolyl)-glycerol 3-phosphate <-> Glyceraldehyde 3-phosphate + L-Tryptophan + H2O in the cytoplasm. Tryptophan synthase (indoleglycerol phosphate) (EC 4.2.1.20), encoded by PP_0082 and PP_0083.
- L-Serine + Indole -> H2O + L-Tryptophan in the cytoplasm. Tryptophan synthase (indole) (EC 4.2.1.122, 4.2.1.20), encoded by PP_0083.
- Chorismate -> Prephenate in the cytoplasm. Chorismate mutase (EC 5.4.99.5), encoded by PP_1769.
- H+ + Prephenate -> H2O + CO2 + Phenylpyruvate in the cytoplasm. Prephenate dehydratase (EC 4.2.1.51, 4.2.1.91), encoded by PP_1769.
- Prephenate + NAD+ -> NADH + 3-(4-Hydroxyphenyl)pyruvate + CO2 in the cytoplasm. Prephenate dehydrogenase (EC 1.3.1.12), encoded by PP_1770.